A KEGG organism pathway
Organism: Natrarchaeobaculum sulfurireducens AArc1 (Prokaryotes > Archaea > Methanobacteriota > Natrarchaeobaculum)
Derived from the reference map by orthology, which does not show that the pathway is active here.

Reaction sequence 1 (genes listed for only part of it):
1. Acetyl-CoA + Oxaloacetate <=> Citrate. Citrate + CoA <=> Acetyl-CoA + H2O + Oxaloacetate (R00351, EC 2.3.3.5). Catalysed by 2-methylcitrate synthase: AArc1_0753.
2. Citrate <=> Isocitrate. Citrate <=> cis-Aconitate + H2O (R01325, EC 4.2.1.3). Catalysed by aconitate hydratase A / 2-methylisocitrate dehydratase: AArc1_0774, AArc1_1955. Then: Isocitrate <=> cis-Aconitate + H2O (R01900, EC 4.2.1.3). Catalysed by aconitate hydratase A / 2-methylisocitrate dehydratase: AArc1_0774, AArc1_1955. Alternatively: Citrate <=> Isocitrate (R01324, EC 4.2.1.3). Catalysed by aconitate hydratase A / 2-methylisocitrate dehydratase: AArc1_0774, AArc1_1955.
3. Isocitrate => 2-Oxoglutarate. Isocitrate + NADP+ <=> Oxalosuccinate + NADPH + H+ (R01899, EC 1.1.1.42). Catalysed by isocitrate dehydrogenase: AArc1_3090. Then: Oxalosuccinate <=> 2-Oxoglutarate + CO2 (R00268, EC 1.1.1.42). Catalysed by isocitrate dehydrogenase: AArc1_3090. Alternatively: Isocitrate + NADP+ <=> 2-Oxoglutarate + CO2 + NADPH + H+ (R00267, EC 1.1.1.42). Catalysed by isocitrate dehydrogenase: AArc1_3090.
4. 2-Oxoglutarate + Enzyme N6-(lipoyl)lysine => [Dihydrolipoyllysine-residue succinyltransferase] S-succinyldihydrolipoyllysine. Reaction R00621 then R03316 or R01700. No gene is listed for this step.
5. [Dihydrolipoyllysine-residue succinyltransferase] S-succinyldihydrolipoyllysine <=> Succinyl-CoA + Enzyme N6-(dihydrolipoyl)lysine. Reaction R02570. No gene is listed for this step.
6. Enzyme N6-(dihydrolipoyl)lysine <=> Enzyme N6-(lipoyl)lysine. Enzyme N6-(dihydrolipoyl)lysine + NAD+ <=> Enzyme N6-(lipoyl)lysine + NADH + H+ (R07618, EC 1.8.1.4). Catalysed by dihydrolipoyl dehydrogenase: AArc1_3381.
Alternative to steps 4-5: 2-Oxoglutarate <=> Succinyl-CoA. 2 Reduced ferredoxin + Succinyl-CoA + CO2 + 2 H+ <=> 2 Oxidized ferredoxin + 2-Oxoglutarate + CoA (R01197, EC 1.2.7.11, 1.2.7.3). Catalysed by 2-oxoglutarate/2-oxoacid ferredoxin oxidoreductase subunit alpha: AArc1_1639; 2-oxoglutarate/2-oxoacid ferredoxin oxidoreductase subunit beta: AArc1_1638.
7. Succinyl-CoA <=> Succinate. ATP + Succinate + CoA <=> ADP + Orthophosphate + Succinyl-CoA (R00405, EC 6.2.1.5). Catalysed by succinyl-CoA synthetase alpha subunit: AArc1_1241; succinyl-CoA synthetase beta subunit: AArc1_1240.
8. Succinate <=> Fumarate. Quinone + Succinate <=> Hydroquinone + Fumarate (R02164, EC 1.3.5.1). Catalysed by succinate dehydrogenase flavoprotein subunit: AArc1_2275, AArc1_2285, AArc1_3267; succinate dehydrogenase iron-sulfur subunit: AArc1_2276; succinate dehydrogenase cytochrome b subunit: AArc1_2278; succinate dehydrogenase membrane anchor subunit: AArc1_2277.
9. Fumarate <=> (S)-Malate. (S)-Malate <=> Fumarate + H2O (R01082, EC 4.2.1.2). Catalysed by fumarate hydratase, class II: AArc1_1776.
10. (S)-Malate <=> Oxaloacetate. (S)-Malate + NAD+ <=> Oxaloacetate + NADH + H+ (R00342, EC 1.1.1.37). Catalysed by malate dehydrogenase: AArc1_0045.

Reaction sequence 2:
1. Pyruvate + Thiamin diphosphate => 2-(alpha-Hydroxyethyl)thiamine diphosphate. Pyruvate + Thiamin diphosphate <=> 2-(alpha-Hydroxyethyl)thiamine diphosphate + CO2 (R00014, EC 1.2.4.1). Catalysed by pyruvate dehydrogenase E1 component subunit alpha: AArc1_0967, AArc1_3384; pyruvate dehydrogenase E1 component subunit beta: AArc1_3383.
2. 2-(alpha-Hydroxyethyl)thiamine diphosphate + Enzyme N6-(lipoyl)lysine <=> [Dihydrolipoyllysine-residue acetyltransferase] S-acetyldihydrolipoyllysine + Thiamin diphosphate (R03270, EC 1.2.4.1). Catalysed by pyruvate dehydrogenase E1 component subunit alpha: AArc1_0967, AArc1_3384; pyruvate dehydrogenase E1 component subunit beta: AArc1_3383.
3. [Dihydrolipoyllysine-residue acetyltransferase] S-acetyldihydrolipoyllysine <=> Acetyl-CoA + Enzyme N6-(dihydrolipoyl)lysine. Acetyl-CoA + Enzyme N6-(dihydrolipoyl)lysine <=> CoA + [Dihydrolipoyllysine-residue acetyltransferase] S-acetyldihydrolipoyllysine (R02569, EC 2.3.1.12). Catalysed by pyruvate dehydrogenase E2 component (dihydrolipoyllysine-residue acetyltransferase): AArc1_3382.
Alternative to steps 1-3: Pyruvate => Acetyl-CoA. Pyruvate + CoA + NAD+ <=> Acetyl-CoA + CO2 + NADH + H+ (R00209, EC 1.2.1.104). Catalysed by pyruvate dehydrogenase E1 component subunit alpha: AArc1_0967, AArc1_3384; pyruvate dehydrogenase E1 component subunit beta: AArc1_3383; dihydrolipoyl dehydrogenase: AArc1_3381; pyruvate dehydrogenase E2 component (dihydrolipoyllysine-residue acetyltransferase): AArc1_3382. Alternatively: 2 Reduced ferredoxin + Acetyl-CoA + CO2 + 2 H+ <=> 2 Oxidized ferredoxin + Pyruvate + CoA (R01196, EC 1.2.7.1, 1.2.7.11). Catalysed by pyruvate ferredoxin oxidoreductase alpha subunit: AArc1_2071; pyruvate ferredoxin oxidoreductase beta subunit: AArc1_2070; 2-oxoglutarate/2-oxoacid ferredoxin oxidoreductase subunit alpha: AArc1_1639; 2-oxoglutarate/2-oxoacid ferredoxin oxidoreductase subunit beta: AArc1_1638.
4. Enzyme N6-(dihydrolipoyl)lysine <=> Enzyme N6-(lipoyl)lysine. Reaction R07618 (AArc1_3381), as in step 6 of reaction sequence 1.

Further reactions:
Oxaloacetate => Phosphoenolpyruvate. ATP + Oxaloacetate <=> ADP + Phosphoenolpyruvate + CO2 (R00341, EC 4.1.1.49). Catalysed by phosphoenolpyruvate carboxykinase (ATP): AArc1_1850.

Name of this pathway: Citrate cycle (TCA cycle) - Natrarchaeobaculum sulfurireducens AArc1
KEGG pathway nan00020
Class: Metabolism > Carbohydrate metabolism

Modules complete in this genome:
Citrate cycle, first carbon oxidation, oxaloacetate => 2-oxoglutarate (M00010)
Citrate cycle, second carbon oxidation, 2-oxoglutarate => oxaloacetate (M00011)
Gluconeogenesis, oxaloacetate => fructose-6P (M00003)
Citrate cycle (TCA cycle, Krebs cycle) (M00009)
Pyruvate oxidation, pyruvate => acetyl-CoA (M00307)
